Cardiolipin Biosynthesis CL(i-12:0/i-21:0/a-15:0/a-17:0) (SMP0054010, PW054918)

Organism: Homo sapiens
Category: Disease

Summary:
Cardiolipin (CL) is an important component of the inner mitochondrial membrane where it constitutes about 20% of the total lipid composition. It is essential for the optimal function of numerous enzymes that are involved in mitochondrial energy metabolism. (Wikipedia) Cardiolipin biosynthesis occurs mainly in the mitochondria, but there also exists an alternative synthesis route for CDP-diacylglycerol that takes place in the endoplasmic reticulum. This second route may supplement this pathway. All membrane-localized enzymes are coloured dark green in the image. First, dihydroxyacetone phosphate (or glycerone phosphate) from glycolysis is used by the cytosolic enzyme glycerol-3-phosphate dehydrogenase [NAD(+)] to synthesize sn-glycerol 3-phosphate. Second, the mitochondrial outer membrane enzyme glycerol-3-phosphate acyltransferase esterifies an acyl-group to the sn-1 position of sn-glycerol 3-phosphate to form 1-acyl-sn-glycerol 3-phosphate (lysophosphatidic acid or LPA). Third, the enzyme 1-acyl-sn-glycerol-3-phosphate acyltransferase converts LPA into phosphatidic acid (PA or 1,2-diacyl-sn-glycerol 3-phosphate) by esterifying an acyl-group to the sn-2 position of the glycerol backbone. PA is then transferred to the inner mitochondrial membrane to continue cardiolipin synthesis. Fourth, magnesium-dependent phosphatidate cytidylyltransferase catalyzes the conversion of PA into CDP-diacylglycerol. Fifth, CDP-diacylglycerol--glycerol-3-phosphate 3-phosphatidyltransferase synthesizes phosphatidylglycerophosphate (PGP). Sixth, phosphatidylglycerophosphatase and protein-tyrosine phosphatase dephosphorylates PGP to form phosphatidylglycerol (PG). Last, cardiolipin synthase catalyzes the synthesis of cardiolipin by transferring a phosphatidyl group from a second CDP-diacylglycerol to PG. It requires a divalent metal cation cofactor. Newly synthesized cardiolipins undergo remodeling, a process carried out by the enzyme tafazzin. A mutated tafazzin gene disrupts this post-synthetic remodeling and causes Barth syndrome (BTHS), an X-linked human disease (PMID: 16973164). BTHS patients seem to lack acyl specificity and consequently, many potential cardiolipin species can exist (PMID: 16226238).

Proteins:
Phosphatidate cytidylyltransferase 2 (CDS2, O95674); Cardiolipin synthase (CRLS1, Q9UJA2); CDP-diacylglycerol--glycerol-3-phosphate 3-phosphatidyltransferase, mitochondrial (PGS1, Q32NB8); Glycerol-3-phosphate acyltransferase 1, mitochondrial (GPAM, Q9HCL2); Glycerol-3-phosphate dehydrogenase [NAD(+)], cytoplasmic (GPD1, P21695); Phosphatidylglycerophosphatase and protein-tyrosine phosphatase 1 (PTPMT1, Q8WUK0); 1-acyl-sn-glycerol-3-phosphate acyltransferase epsilon (AGPAT5, Q9NUQ2)

Metabolites:
CDP-DG(a-15:0/a-17:0); CDP-DG(i-12:0/i-21:0); CL(i-12:0/i-21:0/a-15:0/a-17:0); Coenzyme A; Cytidine monophosphate; Cytidine triphosphate; Dihydroxyacetone phosphate; Glycerol 3-phosphate; Hydrogen Ion; Isododecanoyl-CoA; Isoheneicosanoyl-CoA; LPA(i-12:0/0:0); NAD; NADH; PA(i-12:0/i-21:0); PG(i-12:0/i-21:0); PGP(i-12:0/i-21:0); Phosphate; Pyrophosphate; Water

Steps:
1. NADH + Dihydroxyacetone phosphate + Hydrogen Ion => NAD + Glycerol 3-phosphate; catalysed by Glycerol-3-phosphate dehydrogenase [NAD(+)], cytoplasmic (GPD1)
2. Isododecanoyl-CoA + Glycerol 3-phosphate => Coenzyme A + LPA(i-12:0/0:0); catalysed by Glycerol-3-phosphate acyltransferase 1, mitochondrial (GPAM)
3. LPA(i-12:0/0:0) + Isoheneicosanoyl-CoA => Coenzyme A + PA(i-12:0/i-21:0); catalysed by 1-acyl-sn-glycerol-3-phosphate acyltransferase epsilon (AGPAT5)
4. Cytidine triphosphate + PA(i-12:0/i-21:0) => CDP-DG(i-12:0/i-21:0) + Pyrophosphate; catalysed by Phosphatidate cytidylyltransferase 2 (CDS2); EC 2.7.7.41
5. CDP-DG(i-12:0/i-21:0) + Glycerol 3-phosphate => Cytidine monophosphate + PGP(i-12:0/i-21:0); catalysed by CDP-diacylglycerol--glycerol-3-phosphate 3-phosphatidyltransferase, mitochondrial (PGS1); EC 2.7.8.5
6. Water + PGP(i-12:0/i-21:0) => Phosphate + PG(i-12:0/i-21:0); catalysed by Phosphatidylglycerophosphatase and protein-tyrosine phosphatase 1 (PTPMT1)
7. CDP-DG(a-15:0/a-17:0) + PG(i-12:0/i-21:0) => Cytidine monophosphate + CL(i-12:0/i-21:0/a-15:0/a-17:0); catalysed by Cardiolipin synthase (CRLS1)

Linked pathways:
Glycolysis via Dihydroxyacetone phosphate

References:
PMID 16678169, PMID 21173190, PMID 22409430, PMID 18238778, PMID 16460752, PMID 24549054, PMID 7772607, PMID 14702039, PMID 17974005